Amino Acid Metabolism in an organism or community that the file does not name
Subsystem of SRR9220790.asm1 (Gibbons-Lab/2021_microbiome_course_data), a genome-scale metabolic model of an organism or community that the file does not name. It holds 44 reactions and 20 genes.
The model file names no subsystems; reactions are grouped by the subsystem or pathway that their identifiers have in BiGG, VMH, KEGG or MetaCyc, so a group may be only a fragment of its pathway.

1. 2 methylbutanal dehydrogenase acid forming (2MBALDH)
   2 methylbutyraldehyde + H2O + NAD+ <=> 2 methyl butanoic acid + 2 H+ + NADH  (cytosol)

2. Acetolactate synthase (ACLS_b), EC 2.2.1.6
   (S)-2-Acetolactate + Thiamine diphosphate <=> Hydroxy ethyl Thiamin diphosphate + Pyruvate  (cytosol)
   Genes: k141_79_4

3. O3-Acetyl-L-serine acetate-lyase (adding hydrogen sulfide) (ACSERHS)
   O-Acetyl-L-serine + Reduced thioredoxin + Thiosulfate => Acetate + L-Cysteine + Sulfite + Oxidized thioredoxin + H+  (cytosol)
   Genes: k141_261_12

4. Aspartate transaminase (ASPTA4)
   2-Oxoglutarate + L-Cysteine => L-Glutamate + Mercaptopyruvate  (cytosol)
   Genes: k141_115_103

5. Aminopeptidase (AMPEP5)
   Ala L glu L + H2O <=> L-Alanine + L-Glutamate  (cytosol)
   Genes: k141_129_10

6. L-alanine dehydrogenase (ALAD_L), EC 1.4.1.1
   L-Alanine + H2O + NAD+ => H+ + NADH + Ammonium + Pyruvate  (cytosol)
   Genes: k141_132_9

7. Aminopeptidase (AMPEP12)
   Ala-Gln + H2O <=> L-Alanine + L-Glutamine  (cytosol)
   Genes: k141_129_10

8. Aminopeptidase (AMPEP13)
   Ala L asp L + H2O <=> L-Alanine + L-Aspartate  (cytosol)
   Genes: k141_129_10

9. Aminopeptidase (AMPEP14)
   H2O + H+ + Met L ala L C8H16N2O3S <=> L-Alanine + L-Methionine  (cytosol)
   Genes: k141_129_10

10. Aminopeptidase (AMPEP2)
   Ala-L-Thr-L + H2O <=> L-Alanine + L-Threonine  (cytosol)
   Genes: k141_129_10

11. Aminopeptidase (AMPEP4)
   L-alanylglycine + H2O <=> L-Alanine + Glycine  (cytosol)
   Genes: k141_129_10

12. Aminopeptidase (AMPEP6)
   Ala-Leu + H2O <=> L-Alanine + L-Leucine  (cytosol)
   Genes: k141_129_10

13. Aminopeptidase (AMPEP7)
   Ala-His + H2O <=> L-Alanine + L-Histidine  (cytosol)
   Genes: k141_129_10

14. Gly-Leu aminopeptidase (GLYLEUAP)
   Gly-Leu + H2O <=> Glycine + L-Leucine + H+  (cytosol)
   Genes: k141_129_10

15. Aminopeptidase (AMPEP1)
   Gly asn L + H2O <=> L-Asparagine + Glycine  (cytosol)
   Genes: k141_129_10

16. Aminopeptidase (AMPEP10)
   Gly asp L + H2O <=> L-Aspartate + Glycine  (cytosol)
   Genes: k141_129_10

17. Aminopeptidase (AMPEP3)
   Gly-Gln + H2O <=> L-Glutamine + Glycine  (cytosol)
   Genes: k141_129_10

18. Carbamoyl-phosphate synthase (glutamine-hydrolysing) (CBPS_1)
   2 ATP + L-Glutamine + H2O + Bicarbonate => 2 ADP + Carbamoyl phosphate + L-Glutamate + 2 H+ + Phosphate  (cytosol)
   Genes: k141_273_78 and k141_273_79

19. Ornithine carbamoyltransferase (OCBT_2)
   Carbamoyl phosphate + Ornithine <=> L-Citrulline + H+ + Phosphate  (cytosol)
   Genes: k141_214_15

20. Aminopeptidase (AMPEP8)
   Gly glu L + H2O <=> L-Glutamate + Glycine  (cytosol)
   Genes: k141_129_10

21. Aminopeptidase (AMPEP9)
   Gly-Met + H2O <=> Glycine + L-Methionine  (cytosol)
   Genes: k141_129_10

22. Gly-Cys aminopeptidase (GLYCYSAP)
   Gly-Cys + H2O <=> L-Cysteine + Glycine + H+  (cytosol)
   Genes: k141_129_10

23. Gly-Phe aminopeptidase (GLYPHEAP)
   Gly-Phe + H2O <=> Glycine + L-Phenylalanine + H+  (cytosol)
   Genes: k141_129_10

24. Gly-Try aminopeptidase (GLYTYRAP)
   Gly-Tyr + H2O <=> Glycine + L-Tyrosine + H+  (cytosol)
   Genes: k141_129_10

25. Threonine phosphotransferase (STPT2)
   O-Phospho-L-serine + L-Threonine => L-Serine + L-Threonine O-3-phosphate  (cytosol)
   Genes: k141_163_56

26. Aminopeptidase (AMPEP11)
   Gly pro L C7H12N2O3 + H2O => Glycine + H+ + L-Proline  (cytosol)
   Genes: k141_129_10

27. Proline oxidase (L-proline, NADP) (PRO1y), EC 1.5.1.2
   NADP+ + L-Proline => 1-Pyrroline-5-carboxylate + 2 H+ + NADPH  (cytosol)
   Genes: k141_238_120

28. Aminopeptidase (AMPEP15)
   H2O + Proline-histidine-glutamine tripeptide => L-Glutamate + L-Histidine + L-Proline  (cytosol)
   Genes: k141_129_10

29. Aminopeptidase (AMPEP16)
   H2O + Lysine-glutamine-glycine tripeptide => L-Glutamate + Glycine + L-Lysine  (cytosol)
   Genes: k141_129_10

30. Aminopeptidase (AMPEP17)
   Glycine-glycine-glutamine tripeptide + H2O => L-Glutamine + 2 Glycine  (cytosol)
   Genes: k141_129_10

31. Aminopeptidase (AMPEP18)
   H2O + Serine-glutamine-glycine tripeptide => L-Glutamate + Glycine + L-Serine  (cytosol)
   Genes: k141_129_10

32. Aspartate-semialdehyde dehydrogenase (ASAD_1)
   4-Phospho-L-aspartate + NADPH + H+ <=> L-Aspartate 4-semialdehyde + NADP+ + Phosphate  (cytosol)
   Genes: k141_115_134

33. Cystathionine gamma-lyase (CYSGL)
   O-Acetyl-L-serine + L-Homocysteine => Acetate + L-Cystathionine + H+  (cytosol)
   Genes: k141_3_43

34. 3-dehydroquinate synthase (DHQS_2)
   2-Dehydro-3-deoxy-D-arabino-heptonate 7-phosphate => 3-Dehydroquinate + Phosphate  (cytosol)
   Genes: k141_163_46

35. Homocitrate synthase (HCITS)
   Acetyl-CoA + 2-Oxoglutarate + H2O + 2 H+ => CoA + 2 Hydroxybutane 1 2 4 tricarboxylate C7H7O7  (cytosol)
   Genes: k141_273_36

36. L-Histidinol NAD oxidoreductase (LHISO)
   L-Histidinol + NAD+ => H+ + L-Histidinal + NADH  (cytosol)
   Genes: k141_198_71

37. L-Histidinal NAD oxidoreductase (LHIST)
   H2O + L-Histidinal + NAD+ => 2 H+ + L-Histidine + NADH  (cytosol)
   Genes: k141_198_71

38. 5-methyltetrahydropteroyltriglutamate methyltransferase (MHPGLUT2)
   S-Adenosyl-L-homocysteine + H+ + 5 Methyltetrahydropteroyltri L glutamate C25H36N8O12 <=> S-Adenosyl-L-methionine + Tetrahydropteroyltri L glutamate C24H34N8O12  (cytosol)
   Genes: k141_79_61

39. Phosphoribosyl-ATP pyrophosphatase (PRATPP_1)
   H2O + 1-(5-Phosphoribosyl)-ATP => Diphosphate + 1-(5-Phosphoribosyl)-AMP + H+  (cytosol)
   Genes: k141_198_65

40. 3-phosphoshikimate 1-carboxyvinyltransferase (PSCVT_1)
   Phosphoenolpyruvate + Shikimate 5-phosphate <=> 5-O-(1-Carboxyvinyl)-3-phosphoshikimate + Phosphate  (cytosol)
   Genes: k141_47_1

41. 2 oxobutanoyl coa phosphotransacetylation (PTAILE)
   2-Methylbutanoyl-CoA + Phosphate => 2 methylbutanoyl p + CoA  (cytosol)
   Genes: k141_115_110

42. 2 methylbutanoyl p acyl kinase (ACKILE)
   2 methylbutanoyl p + ADP => 2 methyl butanoic acid + ATP  (cytosol)
   Genes: k141_115_109

43. PUTA3, EC 1.2.1.88, 1.5.1.12
   L-Glutamate 5-semialdehyde + H2O + NAD+ => L-Glutamate + 2 H+ + NADH  (cytosol)
   Genes: k141_238_120

44. Phosphoserine:homoserine phosphotransferase (STPT1)
   L-Homoserine + O-Phospho-L-serine => O-Phospho-L-homoserine + L-Serine  (cytosol)
   Genes: k141_163_56